Propanoate metabolism - Shewanella sp. MR-7
KEGG pathway shm00640
Organism: Shewanella sp. MR-7 (Prokaryotes > Bacteria > other Gammaproteobacteria > Shewanella)
Genes are placed on KEGG's reference pathway by orthology. The organism may not use every step.
Only part of this genome's gene assignments is listed here.
Class: Metabolism > Carbohydrate metabolism

Reactions
* Propenoyl-CoA <=> 3-Hydroxypropionyl-CoA. 3-Hydroxypropionyl-CoA <=> Propenoyl-CoA + H2O (R03045, EC 4.2.1.17). Catalysed by 3-hydroxyacyl-CoA dehydrogenase / enoyl-CoA hydratase / 3-hydroxybutyryl-CoA epimerase: Shewmr7_1473; 3-hydroxyacyl-CoA dehydrogenase / enoyl-CoA hydratase / 3-hydroxybutyryl-CoA epimerase / enoyl-CoA isomerase: Shewmr7_0016.
* 3-Oxopropanoate => Acetyl-CoA. 3-Oxopropanoate + CoA + NAD+ <=> Acetyl-CoA + CO2 + NADH + H+ (R00705, EC 1.2.1.18, 1.2.1.27). Catalysed by malonate-semialdehyde dehydrogenase (acetylating) / methylmalonate-semialdehyde dehydrogenase: Shewmr7_2663, Shewmr7_3010.
* 3-Oxopropanoate => Acetyl-CoA. 3-Oxopropanoate + CoA + NADP+ <=> Acetyl-CoA + CO2 + NADPH + H+ (R00706, EC 1.2.1.18). Catalysed by malonate-semialdehyde dehydrogenase (acetylating) / methylmalonate-semialdehyde dehydrogenase: Shewmr7_2663, Shewmr7_3010.
* Oxaloacetate + Propanoyl-CoA <=> 2-Methylcitrate. 2-Methylcitrate + CoA <=> Propanoyl-CoA + Oxaloacetate + H2O (R00931, EC 2.3.3.5). Catalysed by 2-methylcitrate synthase: Shewmr7_0314.
* 2-Methylcitrate => 2-Methyl-trans-aconitate. 2-Methylcitrate <=> 2-Methyl-trans-aconitate + H2O (R11263, EC 4.2.1.117). Catalysed by 2-methylcitrate dehydratase (2-methyl-trans-aconitate forming): Shewmr7_0313.
* (Z)-But-2-ene-1,2,3-tricarboxylate <=> (2S,3R)-3-Hydroxybutane-1,2,3-tricarboxylate. (2S,3R)-3-Hydroxybutane-1,2,3-tricarboxylate <=> (Z)-But-2-ene-1,2,3-tricarboxylate + H2O (R04425, EC 4.2.1.99). Catalysed by aconitate hydratase 2 / 2-methylisocitrate dehydratase: Shewmr7_3592.
* (2S,3R)-3-Hydroxybutane-1,2,3-tricarboxylate <=> Succinate. (2S,3R)-3-Hydroxybutane-1,2,3-tricarboxylate <=> Pyruvate + Succinate (R00409, EC 4.1.3.30). Catalysed by isocitrate/methylisocitrate lyase: Shewmr7_2844; methylisocitrate lyase: Shewmr7_0315.
* Propanoyl-CoA <=> Propionyladenylate. Propionyladenylate + CoA <=> AMP + Propanoyl-CoA (R00926, EC 6.2.1.1, 6.2.1.17). Catalysed by acetyl-CoA synthetase: Shewmr7_2434; propionyl-CoA synthetase: Shewmr7_2391.
* Propionyladenylate <=> Propanoate. ATP + Propanoate <=> Diphosphate + Propionyladenylate (R01354, EC 6.2.1.1, 6.2.1.17). Catalysed by acetyl-CoA synthetase: Shewmr7_2434; propionyl-CoA synthetase: Shewmr7_2391.
* Propanoyl phosphate <=> Propanoyl-CoA. Propanoyl-CoA + Orthophosphate <=> Propanoyl phosphate + CoA (R00921, EC 2.3.1.8). Catalysed by phosphate acetyltransferase: Shewmr7_1557.
* 2-Oxobutanoate <=> Propanoyl-CoA. 2-Oxobutanoate + CoA <=> Propanoyl-CoA + Formate (R06987, EC 2.3.1.54). Catalysed by formate C-acetyltransferase: Shewmr7_1561.
* Thiamin diphosphate + 2-Oxobutanoate => 2-(alpha-Hydroxypropyl)thiamine diphosphate. 2-Oxobutanoate + Thiamin diphosphate <=> 2-(alpha-Hydroxypropyl)thiamine diphosphate + CO2 (R10996, EC 1.2.4.4). Catalysed by 2-oxoisovalerate dehydrogenase E1 component subunit alpha: Shewmr7_1947; 2-oxoisovalerate dehydrogenase E1 component subunit beta: Shewmr7_1948.
* 2-(alpha-Hydroxypropyl)thiamine diphosphate + Enzyme N6-(lipoyl)lysine <=> Enzyme N6-(S-propyldihydrolipoyl)lysine + Thiamin diphosphate (R10997, EC 1.2.4.4). Catalysed by 2-oxoisovalerate dehydrogenase E1 component subunit alpha: Shewmr7_1947; 2-oxoisovalerate dehydrogenase E1 component subunit beta: Shewmr7_1948.
* Enzyme N6-(S-propyldihydrolipoyl)lysine => Enzyme N6-(dihydrolipoyl)lysine + Propanoyl-CoA. Propanoyl-CoA + Enzyme N6-(dihydrolipoyl)lysine <=> CoA + Enzyme N6-(S-propyldihydrolipoyl)lysine (R10998, EC 2.3.1.168). Catalysed by 2-oxoisovalerate dehydrogenase E2 component (dihydrolipoyl transacylase): Shewmr7_1949.
* Enzyme N6-(dihydrolipoyl)lysine => Enzyme N6-(lipoyl)lysine. Enzyme N6-(dihydrolipoyl)lysine + NAD+ <=> Enzyme N6-(lipoyl)lysine + NADH + H+ (R07618, EC 1.8.1.4). Catalysed by dihydrolipoyl dehydrogenase: Shewmr7_3597.
* Propanoate <=> Propanoyl phosphate. ATP + Propanoate <=> ADP + Propanoyl phosphate (R01353, EC 2.7.2.1). Catalysed by acetate kinase: Shewmr7_1558.
* 3-Oxopropanoate <=> beta-Alanine. L-Alanine + 3-Oxopropanoate <=> Pyruvate + beta-Alanine (R00907, EC 2.6.1.18). Catalysed by beta-alanine--pyruvate transaminase: Shewmr7_3009.
* beta-Alanine <=> 3-Oxopropanoate. beta-Alanine + 2-Oxoglutarate <=> 3-Oxopropanoate + L-Glutamate (R00908, EC 2.6.1.19). Catalysed by 4-aminobutyrate aminotransferase / (S)-3-amino-2-methylpropionate transaminase / 5-aminovalerate transaminase: Shewmr7_2994.
* (S)-Methylmalonate semialdehyde => Propanoyl-CoA. (S)-Methylmalonate semialdehyde + CoA + NAD+ <=> Propanoyl-CoA + CO2 + NADH + H+ (R00935, EC 1.2.1.27). Catalysed by malonate-semialdehyde dehydrogenase (acetylating) / methylmalonate-semialdehyde dehydrogenase: Shewmr7_2663, Shewmr7_3010.
* Succinate <=> Succinyl-CoA. ATP + Succinate + CoA <=> ADP + Orthophosphate + Succinyl-CoA (R00405, EC 6.2.1.5). Catalysed by succinyl-CoA synthetase alpha subunit: Shewmr7_1713; succinyl-CoA synthetase beta subunit: Shewmr7_1712.

Modules complete in this genome
* Methylcitrate cycle (M00982)
